AGORA 1.03 Streptococcus sp. I-P16: Plant polysaccharide degradation
Organism: Streptococcus sp. I-P16
4 reactions and 1 gene.

1. Alpha-galactosidase (EC 3.2.1.22)
   Water + mannotriose (beta-1,4) <-> D-Galactose + Melibiose  (cytosol)
   Genes: 1156433.4.peg.600

2. a-galactosidase (stachyose)
   Water + Stachyose <-> D-Galactose + Raffinose  (cytosol)
   Genes: 1156433.4.peg.600

3. Raffinose galactohydrolase, EC 3.2.1, 3.2.1.22
   Water + Raffinose -> D-Galactose + Sucrose  (cytosol)
   Genes: 1156433.4.peg.600

4. a-galactosidase (melibiose), EC 3.2.1.22
   Water + Melibiose -> D-Galactose + D-glucose  (cytosol)
   Genes: 1156433.4.peg.600